CAG-269_sp904384245 (ParkinsonLab/Chicken_microbiome): chlorosalicylate degradation
Organism: an organism or community that the file does not name
3 reactions and 1 gene.

1. 3-oxoadipate:NAD+ oxidoreductase (rxn02141_c0), EC 1.3.1.32
   H+ + NADH + Maleylacetate -> NAD + 3-Oxoadipate  (cytosol)
   Genes: k141_343_1_1158

2. 3-oxoadipate:NADP+ oxidoreductase (rxn02142_c0), EC 1.3.1.32
   H+ + NADPH + Maleylacetate -> NADP + 3-Oxoadipate  (cytosol)
   Genes: k141_343_1_1158

3. maleylacetate reductase (rxn16086_c0), EC 1.3.1.32
   H+ + NADH + 5-Methylmaleylacetate -> NAD + 2-Methyl-3-oxoadipate  (cytosol)
   Genes: k141_343_1_1158